One subsystem of Lactobacillus paracasei subsp. paracasei Lpp225 (Tjmoutinho/Lactobacillus), a genome-scale metabolic model of Lacticaseibacillus paracasei subsp. paracasei Lpp225: 19 reactions and 26 genes.
The model file names no subsystems; reactions are grouped by the subsystem or pathway that their identifiers have in BiGG, VMH, KEGG or MetaCyc, so a group may be only a fragment of its pathway.

- NAD + beta-D-Glucose <=> NADH + H+ + Gluconolactone in the cytosol. beta-D-Glucose:NAD+ 1-oxoreductase (EC 1.1.1.118, 1.1.1.47), encoded by 1256225_._3_._peg_._2994 or 1256225_._3_._peg_._2994.
- NADP + beta-D-Glucose <=> NADPH + H+ + Gluconolactone in the cytosol. beta-D-Glucose:NADP+ 1-oxoreductase (EC 1.1.1.119, 1.1.1.47), encoded by 1256225_._3_._peg_._2994 or 1256225_._3_._peg_._2994.
- ATP + D-Ribose <=> ADP + H+ + ribose-5-phosphate in the cytosol. ATP:D-ribose 5-phosphotransferase (EC 2.7.1.15), encoded by 1256225_._3_._peg_._2357.
- ATP + ribose-5-phosphate <=> AMP + H+ + PRPP in the cytosol. ATP:D-ribose-5-phosphate diphosphotransferase (EC 2.7.6.1), encoded by 1256225_._3_._peg_._1094 or 1256225_._3_._peg_._385.
- Glyceraldehyde3-phosphate + Sedoheptulose7-phosphate <=> ribose-5-phosphate + D-Xylulose5-phosphate in the cytosol. Sedoheptulose-7-phosphate:D-glyceraldehyde-3-phosphate glycolaldehyde transferase (EC 2.2.1.1), encoded by 1256225_._3_._peg_._1723 or 1256225_._3_._peg_._1724.
- Ribose 1-phosphate <=> ribose-5-phosphate in the cytosol. D-Ribose 1,5-phosphomutase (EC 5.4.2.2, 5.4.2.7), encoded by 1256225_._3_._peg_._2414 or 1256225_._3_._peg_._1456.
- D-Ribulose5-phosphate <=> D-Xylulose5-phosphate in the cytosol. D-Ribulose-5-phosphate 3-epimerase (EC 5.1.3.1), encoded by 1256225_._3_._peg_._1986 or 1256225_._3_._peg_._2662.
- Phosphate + D-Xylulose5-phosphate => H2O + Glyceraldehyde3-phosphate + Acetylphosphate in the cytosol. D-Xylulose 5-phosphate D-glyceraldehyde-3-phosphate-lyase (adding phosphate; acetyl-phosphate-forming) (EC 4.1.2.22, 4.1.2.9), encoded by 1256225_._3_._peg_._1502 or 1256225_._3_._peg_._1741.
- 2-Keto-3-deoxy-6-phosphogluconate <=> Pyruvate + Glyceraldehyde3-phosphate in the cytosol. 2-dehydro-3-deoxy-D-gluconate-6-phosphate D-glyceraldehyde-3-phosphate-lyase (EC 4.1.2.-, 4.1.2.14), encoded by (1256225_._3_._peg_._1177 or 1256225_._3_._peg_._501 or 1256225_._3_._peg_._502) and 1256225_._3_._peg_._1177.
- Glyceraldehyde3-phosphate + Sedoheptulose7-phosphate <=> D-fructose-6-phosphate + D-Erythrose4-phosphate in the cytosol. sedoheptulose-7-phosphate:D-glyceraldehyde-3-phosphate glyceronetransferase (EC 2.2.1.2), encoded by 1256225_._3_._peg_._1711.
- deoxyribose-5-phosphate <=> Acetaldehyde + Glyceraldehyde3-phosphate in the cytosol. 2-deoxy-D-ribose-5-phosphate acetaldehyde-lyase (D-glyceraldehyde-3-phosphate-forming) (EC 4.1.2.4), encoded by 1256225_._3_._peg_._1132 or 1256225_._3_._peg_._2415.
- ATP + 2-keto-3-deoxygluconate <=> ADP + H+ + 2-Keto-3-deoxy-6-phosphogluconate in the cytosol. ATP:2-dehydro-3-deoxy-D-gluconate 6-phosphotransferase (EC 2.7.1.178, 2.7.1.45), encoded by 1256225_._3_._peg_._1261 or 1256225_._3_._peg_._2366.
- ATP + Glycerate <=> ADP + H+ + 2-Phospho-D-glycerate in the cytosol. ATP:(R)-glycerate 2-phosphotransferase (EC 2.7.1.-, 2.7.1.165, 2.7.1.31), encoded by 1256225_._3_._peg_._2594.
- deoxyribose-1-phosphate <=> deoxyribose-5-phosphate in the cytosol. 2-Deoxy-D-ribose 1-phosphate 1,5-phosphomutase (EC 5.4.2.7), encoded by 1256225_._3_._peg_._2414.
- ADP + H+ + deoxyribose-5-phosphate <=> ATP + Thyminose in the cytosol. Deoxyribokinase (EC 2.7.1.15), encoded by 1256225_._3_._peg_._2357.
- ATP + GLCN <=> ADP + H+ + 6-Phospho-D-gluconate in the cytosol. ATP:D-Gluconate 6-phosphotransferase (EC 2.7.1.12), encoded by 1256225_._3_._peg_._1557 or 1256225_._3_._peg_._1557.
- NADP + 6-Phospho-D-gluconate => NADPH + CO2 + D-Ribulose5-phosphate in the cytosol. 6-Phospho-D-gluconate:NADP+ 2-oxidoreductase (decarboxylating) (EC 1.1.1.351, 1.1.1.44), encoded by 1256225_._3_._peg_._1556 or 1256225_._3_._peg_._686.
- NADP + beta-D-Glucose 6-phosphate <=> NADPH + H+ + 6-phospho-D-glucono-1-5-lactone in the cytosol. beta-D-Glucose-6-phosphate:NADP+ 1-oxoreductase (EC 1.1.1.49), encoded by 1256225_._3_._peg_._2609.
- H2O + 6-phospho-D-glucono-1-5-lactone => H+ + 6-Phospho-D-gluconate in the cytosol. 6-Phospho-D-glucono-1,5-lactone lactonohydrolase (EC 3.1.1.31), encoded by 1256225_._3_._peg_._1832.

Subsystem: Pentose phosphate pathway